One subsystem of ecoli (jotech/gapseq), a genome-scale metabolic model of an organism or community that the file does not name: 5 reactions and 2 genes.

1. 2,6-Dioxo-6-phenylhexa-3-enoate benzoylhydrolase, EC 3.7.1.8
   H2O + 2,6-Dioxo-6-phenylhexa-3-enoate => H+ + Benzoate + Oxopent-4-enoate  (cytosol)
   Genes: NP_414883.5
   MetaNetX MNXR107612

2. 2-Hydroxy-6-oxo-6-(4'-chlorophenyl)-hexa-2,4-dienoate benzoylhydrolase, EC 3.7.1.8
   H2O + 2-Hydroxy-6-oxo-6-(4'-chlorophenyl)-hexa-2,4-dienoate => H+ + Oxopent-4-enoate + 4-Chlorobenzoate  (cytosol)
   Genes: NP_414883.5
   KEGG R05359; MetaNetX MNXR109510

3. 2-hydroxy-6-oxo-6-(2-hydroxyphenyl)-hexa-2,4-dienoate benzoylhydrolase, EC 3.7.1.8
   H2O + 2-Hydroxy-6-oxo-6-(2-hydroxyphenyl)-hexa-2,4-dienoate => H+ + Oxopent-4-enoate + SALC  (cytosol)
   Genes: NP_414883.5
   MetaNetX MNXR109511

4. 2-hydroxy-6-oxo-6-(2-hydroxyphenoxy)-hexa-2,4-dienoate benzoylhydrolase, EC 3.7.1.8
   H2O + 2-Hydroxy-6-oxo-6-(2-hydroxyphenoxy)-hexa-2,4-dienoate <=> H+ + Catechol + 2-Hydroxymuconate  (cytosol)
   Genes: NP_414883.5
   MetaNetX MNXR109512

5. rxn03734, EC 1.14.12.-
   H+ + O2 + NADH + Dibenzofuran => NAD + 2,2',3-Trihydroxybiphenyl  (cytosol)
   Genes: NP_417033.1
   KEGG R05434; MetaNetX MNXR109582

Genes: NP_414883.5, NP_417033.1

Subsystem: dibenzofuran degradation